One subsystem of iCN718 strain model 470.3349, a genome-scale metabolic model of Acinetobacter baumannii strain 470.3349: 6 reactions and 6 genes.

1. Sulfate adenylyltransferase, EC 2.7.7.4
   ATP C10H12N5O13P3 + H+ + Sulfate → Adenosine 5'-phosphosulfate + Diphosphate  (cytosol)
   Genes: ABAYE2790 and ABAYE2791

2. Adenylyl-sulfate kinase, EC 2.7.1.25
   Adenosine 5'-phosphosulfate + ATP C10H12N5O13P3 → ADP C10H12N5O10P2 + H+ + 3'-Phosphoadenylyl sulfate  (cytosol)
   Genes: ABAYE2790

3. Phosphoadenylyl-sulfate reductase (thioredoxin), EC 1.8.4.8
   3'-Phosphoadenylyl sulfate + Reduced thioredoxin → 2 H+ + Adenosine 3',5'-bisphosphate + Sulfite + Oxidized thioredoxin  (cytosol)
   Genes: ABAYE0709

4. 3',5'-bisphosphate nucleotidase, EC 3.1.3.7, 3.1.3.97
   H2O + Adenosine 3',5'-bisphosphate → AMP C10H12N5O7P + Phosphate  (cytosol)
   Genes: ABAYE2037

5. Sulfite reductase (NADPH2), EC 1.8.1.2
   5 H+ + 3 NADPH + Sulfite → 3 H2O + Hydrogen sulfide + 3 NADP+  (cytosol)
   Genes: ABAYE0634 or ABAYE0682

6. SULRSI
   3 H2O + 3 NADP+ + Selenite → 4 H+ + 3 NADPH + Selenate  (cytosol)
   Genes: ABAYE0634

Genes: ABAYE2790, ABAYE2791, ABAYE0709, ABAYE0634, ABAYE0682, ABAYE2037

Subsystem: Sulfur metabolism